# Lysine degradation - Corynebacterium pseudotuberculosis 3/99-5
KEGG pathway cpl00310
Organism: Corynebacterium pseudotuberculosis 3/99-5 (Prokaryotes > Bacteria > Actinomycetota > Corynebacterium)
Projected from a reference pathway through KEGG orthologs, so not all of it need apply to this organism.
Class: Metabolism > Amino acid metabolism

[Reactions]
- 5-Oxopentanoate <=> Glutarate. 5-Oxopentanoate + NAD+ + H2O <=> Glutarate + NADH + H+ (R02401, EC 1.2.1.20). Catalysed by succinate-semialdehyde dehydrogenase / glutarate-semialdehyde dehydrogenase: gabD (Cp3995_0650), Cp3995_1986.
- Enzyme N6-(dihydrolipoyl)lysine => Enzyme N6-(lipoyl)lysine. Enzyme N6-(dihydrolipoyl)lysine + NAD+ <=> Enzyme N6-(lipoyl)lysine + NADH + H+ (R07618, EC 1.8.1.4). Catalysed by dihydrolipoyl dehydrogenase: lpd (Cp3995_0242).
